One subsystem of m9-EX_glc_e7.44-EX_h2o2_e0.5-oxidative_stress_7minContext_Model (extrevaro/e-merlin), a genome-scale metabolic model of Pseudomonas putida KT2440: 3 reactions and 4 genes.
The model file names no subsystems; reactions are grouped by the subsystem or pathway that their identifiers have in BiGG, VMH, KEGG or MetaCyc, so a group may be only a fragment of its pathway.

1. Fatty acid  CoA ligase  tetradecanoate
   ATP C10H12N5O13P3 + Coenzyme A + Tetradecanoate (n-C14:0) -> AMP C10H12N5O7P + Diphosphate + Tetradecanoyl-CoA (n-C14:0CoA)  (cytosol)
   Genes: PP_4549 or PP_4550

2. 3 hydroxyacyl CoA dehydratase  3 hydroxybutanoyl CoA
   (S)-3-Hydroxybutanoyl-CoA <-> (R)-3-Hydroxybutyryl-CoA  (cytosol)
   Genes: PP_2136

3. R hydroxy acyl CoA thioesterase  C40
   (R)-3-Hydroxybutyryl-CoA + H2O -> (R)-3-Hydroxybutanoate + Coenzyme A + H+  (cytosol)
   Genes: PP_4762

Subsystem: Fatty Acid Degradation